1710.44 (emmamglass/ProbioticsAndWomensHealth): Tryptophan metabolism
Organism: Cellulosimicrobium cellulans
17 reactions and 16 genes.
The model file names no subsystems; reactions are grouped by the subsystem or pathway that their identifiers have in BiGG, VMH, KEGG or MetaCyc, so a group may be only a fragment of its pathway.
The model names genes by KEGG entries, such as cet:B8281_05680. These are probably homologs, not this organism's own genes.

reaction | equation | compartment | EC | gene rule | PMID
rxn00478_c: L-tryptophan:oxygen 2,3-oxidoreductase (decyclizing) | L-Tryptophan + O2 → N-Formylkynurenine | cytosol | 1.13.11.11, 1.13.11.52 | cet:B8281_05680 | -
rxn02767_c: Formylkynurenine hydrolase | H2O + N-Formylkynurenine → Formylanthranilate + L-Alanine + H+ | cytosol | 3.7.1.3 | cet:B8281_05690 | -
rxn33618_c: 2-Oxoadipate Dehydrogenase Complex | 2-Oxoadipate + NAD + CoA ⇌ Glutaryl-CoA + NADH + CO2 | cytosol | 1.2.4.2, 1.8.1.4, 2.3.1.61 | cet:B8281_09140 | -
rxn38702_c: Indole Acetamide Hydrolase | Indole-3-acetamide + H2O → Indoleacetate + NH3 | cytosol | 3.5.1.4 | lagg:B0E33_10030 or cet:B8281_16525 or vei:Veis_0353 or cet:B8281_12680 | -
rxn38356_c: 3-Indoleacetonitrile aminohydrolase | 3-Indoleacetonitrile + 2 H2O ⇌ NH3 + Indoleacetate | cytosol | 3.5.5.1 | lrs:PX52LOC_04805 | -
rxn01930_c: 3-Hydroxy-L-kynurenine hydrolase | 3-Hydroxy-L-kynurenine + H2O → L-Alanine + H+ + 3-Hydroxyanthranilate | cytosol | 3.7.1.3 | cet:B8281_05690 | -
rxn11962_c: Hydorogen-peroxide:hydrogen-peroxide oxidoreductase | 2 3-Hydroxyanthranilate + 4 O2 → 2 O2- + Cinnavalininate + 2 H2O2 + 2 H+ | cytosol | 1.11.1.21, 1.11.1.6 | cet:B8281_14340 or rsa:RSal33209_0845 | -
rxn01927_c: 3-Hydroxyanthranilate:oxygen 3,4-oxidoreductase (decyclizing) | O2 + 3-Hydroxyanthranilate → 2-Amino-3-carboxymuconate semialdehyde | cytosol | 1.13.11.6 | dok:MED134_09816 | -
rxn00728_c: L-Kynurenine hydrolase | L-Kynurenine + H2O → L-Alanine + H+ + Anthranilate | cytosol | 3.7.1.3 | cet:B8281_05690 | -
rxn02743_c: 2-Aminomuconate Aminohydrolase | o-Aminomuconate + H2O → NH3 + 4-Oxalocrotonate | cytosol | 3.5.99.5 | oci:FEZ18_11755 or sufl:FIL70_14010 or dih:G7047_08820 | -
rxn32690_c: Aromatic-L-amino-acid decarboxylase | L-Tryptophan + H+ → Tryptamine + CO2 | cytosol | 4.1.1.105, 4.1.1.28 | ksk:KSE_08450 | -
rxn31773_c: Tryptamine:Oxygen Oxidoreductase(Deaminating) | H2O + O2 + Tryptamine → Indoleacetaldehyde + NH3 + H2O2 | cytosol | 1.4.3.22, 1.4.3.4, 1.4.3.6 | cet:B8281_17400 | -
rxn03360_c: 5-Hydroxykynurenamine decarboxy-lyase | 5-Hydroxykynurenine + H+ → 5-Hydroxykynurenamine + CO2 | cytosol | 4.1.1.28 | ksk:KSE_08450 | -
rxn03359_c: 5-Hydroxykynurenamine:Oxygen Oxidoreductase(Deaminating)(Flavin-Containing) | 5-Hydroxykynurenamine + O2 → Quinoline-4,6-diol + NH3 + H2O2 | cytosol | 1.4.3.4 | cet:B8281_17400 | -
rxn01948_c: 5-Hydroxy-L-tryptophan decarboxy-lyase | 5-Hydroxy-L-tryptophan + H+ → Serotonin + CO2 | cytosol | 4.1.1.28 | ksk:KSE_08450 | -
rxn21114_c: Serotonin Oxidase | H2O + O2 + Serotonin → 5-Hydroxyindoleacetaldehyde + NH3 + H2O2 | cytosol | 1.4.3.4 | cet:B8281_17400 | -
rxn03358_c: 3-Hydroxykynurenamine:Oxygen Oxidoreductase(Deaminating)(Flavin-Containing) | 3-Hydroxykynurenamine + O2 → Quinoline-4,8-diol + NH3 + H2O2 | cytosol | 1.4.3.4 | cet:B8281_17400 | -